Reactions with no subsystem in Planktothrix agardhii (part 3 of 3)
Subsystem of Planktothrix_agardhii_NIVA-CYA_56_3_net_KBase_model (jackmeersman/ComputationalBiologyResearch), a genome-scale metabolic model of Planktothrix agardhii. It holds 333 reactions and 311 genes.

- O2 + 2 2-Methylbutyryl-CoA => 2 H2O + 2 Tiglyl-CoA in the cytosol_0. (S)-2-methylbutanoyl-CoA:oxygen 2,3-oxidoreductase (EC 1.3.99.2), encoded by kb|g.215753.CDS.5040.
- ATP + CoA + fa4 => PPi + AMP + fa4coa in the cytosol_0. FACOAL150(anteiso) (EC 6.2.1.3), encoded by kb|g.215753.CDS.4794 or kb|g.215753.CDS.3343 or kb|g.215753.CDS.4953 or kb|g.215753.CDS.4599 or kb|g.215753.CDS.3183 or kb|g.215753.CDS.4591 or kb|g.215753.CDS.4188 or kb|g.215753.CDS.4341 or kb|g.215753.CDS.4270 or kb|g.215753.CDS.4491 or kb|g.215753.CDS.3794 or kb|g.215753.CDS.3593 or kb|g.215753.CDS.4519 or kb|g.215753.CDS.420 or kb|g.215753.CDS.3450 or kb|g.215753.CDS.3061 or kb|g.215753.CDS.4959 or kb|g.215753.CDS.3971.
- 0.5 O2 + H+ + Precorrin 3A <=> Precorrin 3B in the cytosol_0. Precorrin 3A + Oxygen <=> Precorrin 3B, encoded by kb|g.215753.CDS.3815.
- 24 UDP-N-acetylglucosamine + Anteisopentadecanoyllipoteichoic acid (n=24), linked, unsubstituted <=> 24 UDP + Anteisopentadecanoyllipoteichoic acid (n=24), linked, N-acetyl-D-glucosamine in the cytosol_0. anteisopentadecanoyl-lipoteichoic acid synthesis (n=24), linked, N-acetylglucosamine substituted (EC 2.7.8.-), encoded by kb|g.215753.CDS.2622.
- H2O + H+ + Biuret <=> CO2 + NH3 + Urea in the cytosol_0. Biuret amidohydrolase (EC 3.5.1.84), encoded by kb|g.215753.CDS.2464 or kb|g.215753.CDS.764.
- D-Ribose <=> D-Ribulose in the cytosol_0. D ribose aldose ketose isomerase (EC 5.3.1.20), encoded by kb|g.215753.CDS.2815.
- ATP + H2CO3 + AIR => ADP + Phosphate + H+ + 5'-Phosphoribosyl-4-carboxy-5-aminoimidazole in the cytosol_0. NCAIR synthetase and NCAIR mutase, encoded by (kb|g.215753.CDS.412) and (kb|g.215753.CDS.3402).
- H2O + AIR <=> 0.5 O2 + Phosphate + H+ + Glycolaldehyde + Toxopyrimidine in the cytosol_0. 4-amino-5-hydroxymethyl-2-methylpyrimidine synthetase, encoded by kb|g.215753.CDS.520.
- ATP + NH3 + Undecaprenyl-diphospho-N-acetylmuramoyl-(N-acetylglucosamine)-L-alanyl-D-glutamyl-L-lysyl-D-alanyl-D-alanine => ADP + Phosphate + H+ + Undecaprenyl-diphospho-N-acetylmuramoyl-(N-acetylglucosamine)-L-alanyl-D-glutaminyl-L-lysyl-D-alanyl-D-alanine in the cytosol_0. Undecaprenyl-diphospho-N-acetylmuramoyl-(N-acetylglucosamine)- (EC 6.3.1.2), encoded by kb|g.215753.CDS.3532.
- H+ + dATP + GMP <=> GDP + dADP in the cytosol_0. guanylate kinase (GMP:dATP), encoded by kb|g.215753.CDS.2902.
- NAD + 5beta-Cholestane-3alpha,7alpha,26-triol <=> NADH + H+ + 3alpha,7alpha-Dihydroxy-5beta-cholestan-26-al in the cytosol_0. rxn03282 (EC 1.1.1.1), encoded by kb|g.215753.CDS.4467 or kb|g.215753.CDS.2619.
- => RNA transcription in the cytosol_0. RNA transcription, encoded by (kb|g.215753.CDS.1446 or kb|g.215753.CDS.1063 or kb|g.215753.CDS.1318) and (kb|g.215753.CDS.348) and (kb|g.215753.CDS.4753) and (kb|g.215753.CDS.871) and (kb|g.215753.CDS.3295) and (kb|g.215753.CDS.4608 or kb|g.215753.CDS.4664 or kb|g.215753.CDS.4323 or kb|g.215753.CDS.857) and (kb|g.215753.CDS.2810).
- 3-Phospho-D-erythronate <=> H2O + Phosphoenol-4-deoxy-3-tetrulosonate in the cytosol_0. 3-Phospho-D-erythronate hydro-lyase (EC 4.2.1.11), encoded by kb|g.215753.CDS.3106.
- O2 + 4 H+ + 4 Cytochrome c2+ <=> 2 H2O + 4 Cytochrome c3+ in the cytosol_0. Ferrocytochrome-c:oxygen oxidoreductase (EC 1.7.2.1, 1.9.3.1), encoded by ((kb|g.215753.CDS.3826)) or ((kb|g.215753.CDS.3110)) or ((kb|g.215753.CDS.3510)).
- ATP + Protein tyrosine <=> ADP + Protein tyrosine phosphate in the cytosol_0. ATP:[protein]-L-tyrosine O-phosphotransferase (receptor-type) (EC 2.7.10.1, 2.7.10.2, 2.7.12.1), encoded by kb|g.215753.CDS.1930.
- alpha-D-Hexose 1-phosphate <=> alpha-D-Hexose 6-phosphate in the cytosol_0. alpha-D-Hexose 1-phosphate 1,6-phosphomutase (EC 5.4.2.2), encoded by kb|g.215753.CDS.369 or kb|g.215753.CDS.2153 or kb|g.215753.CDS.295.
- H2O + NAD + Aminoacetaldehyde => NADH + Glycine + 2 H+ in the cytosol_0. aldehyde dehydrogenase (aminoacetaldehyde, NAD), encoded by kb|g.215753.CDS.406.
- Acetyl-CoA + Maltose => CoA + Acetyl-maltose in the cytosol_0. Acetyl-CoA:maltose O-acetyltransferase (EC 2.3.1.79), encoded by kb|g.215753.CDS.3176.
- H2O + Ala-Leu => L-Alanine + L-Leucine in the cytosol_0. aminopeptidase (EC 3.4.13.18), encoded by ((kb|g.215753.CDS.3646 or kb|g.215753.CDS.84)) or ((kb|g.215753.CDS.4951)).
- NADP + 7,8-Dihydrobiopterin <=> NADPH + H+ + Sepiapterin in the cytosol_0. 7,8-Dihydrobiopterin:NADP+ oxidoreductase (EC 1.1.1.153), encoded by kb|g.215753.CDS.1716.
- NAD + Secondary alcohol <=> NADH + H+ + Ketone in the cytosol_0. Secondary_alcohol:NAD+ oxidoreductase (EC 1.1.1.1), encoded by kb|g.215753.CDS.4467 or kb|g.215753.CDS.2619.
- ATP + CoA + fa12 => PPi + AMP + fa12coa in the cytosol_0. FACOAL170(anteiso) (EC 6.2.1.3), encoded by kb|g.215753.CDS.3593 or kb|g.215753.CDS.3794 or kb|g.215753.CDS.4519 or kb|g.215753.CDS.4270 or kb|g.215753.CDS.4341 or kb|g.215753.CDS.4491 or kb|g.215753.CDS.3061 or kb|g.215753.CDS.3971 or kb|g.215753.CDS.4959 or kb|g.215753.CDS.3450 or kb|g.215753.CDS.420 or kb|g.215753.CDS.4953 or kb|g.215753.CDS.4599 or kb|g.215753.CDS.4794 or kb|g.215753.CDS.3343 or kb|g.215753.CDS.4188 or kb|g.215753.CDS.3183 or kb|g.215753.CDS.4591.
- O2 + 2-Octaprenyl-6-methoxyphenol => H2O + 2-Octaprenyl-6-methoxy-1,4-benzoquinone in the cytosol_0. 2-octaprenyl-6-methoxyphenol hydroxylase, encoded by kb|g.215753.CDS.2216.
- => Protein biosynthesis in the cytosol_0. Protein biosynthesis, encoded by (kb|g.215753.CDS.1515) and (kb|g.215753.CDS.4630) and (kb|g.215753.CDS.3147) and (kb|g.215753.CDS.3684) and (kb|g.215753.CDS.1525) and (kb|g.215753.CDS.1681) and (kb|g.215753.CDS.305) and (kb|g.215753.CDS.1440) and (kb|g.215753.CDS.1732) and (kb|g.215753.CDS.876 or kb|g.215753.CDS.4777) and (kb|g.215753.CDS.184) and (kb|g.215753.CDS.4250) and (kb|g.215753.CDS.536) and (kb|g.215753.CDS.4456) and (kb|g.215753.CDS.3749 or kb|g.215753.CDS.3879) and (kb|g.215753.CDS.236) and (kb|g.215753.CDS.1728) and (kb|g.215753.CDS.171) and (kb|g.215753.CDS.2677) and (kb|g.215753.CDS.3394) and (kb|g.215753.CDS.1342) and (kb|g.215753.CDS.2405) and (kb|g.215753.CDS.2409 or kb|g.215753.CDS.127) and (kb|g.215753.CDS.2504) and (kb|g.215753.CDS.1386) and (kb|g.215753.CDS.150) and (kb|g.215753.CDS.1283) and (kb|g.215753.CDS.1459) and (kb|g.215753.CDS.4051) and (kb|g.215753.CDS.5032 or kb|g.215753.CDS.1485) and (kb|g.215753.CDS.1637) and (kb|g.215753.CDS.2421 or kb|g.215753.CDS.2277) and (kb|g.215753.CDS.4362) and (kb|g.215753.CDS.527) and (kb|g.215753.CDS.4683) and (kb|g.215753.CDS.2373) and (kb|g.215753.CDS.1346) and (kb|g.215753.CDS.4315) and (kb|g.215753.CDS.133) and (kb|g.215753.CDS.1735) and (kb|g.215753.CDS.1460) and (kb|g.215753.CDS.1562) and (kb|g.215753.CDS.2552) and (kb|g.215753.CDS.1786) and (kb|g.215753.CDS.881) and (kb|g.215753.CDS.1005) and (kb|g.215753.CDS.3530) and (kb|g.215753.CDS.4831) and (kb|g.215753.CDS.976) and (kb|g.215753.CDS.535) and (kb|g.215753.CDS.1850) and (kb|g.215753.CDS.4549) and (kb|g.215753.CDS.4793) and (kb|g.215753.CDS.1613) and (kb|g.215753.CDS.434) and (kb|g.215753.CDS.4666) and (kb|g.215753.CDS.1579) and (kb|g.215753.CDS.3365) and (kb|g.215753.CDS.1697) and (kb|g.215753.CDS.54) and (kb|g.215753.CDS.618) and (kb|g.215753.CDS.1463) and (kb|g.215753.CDS.1643) and (kb|g.215753.CDS.757) and (kb|g.215753.CDS.3429) and (kb|g.215753.CDS.3074) and (kb|g.215753.CDS.1489) and (kb|g.215753.CDS.1517) and (kb|g.215753.CDS.3155) and (kb|g.215753.CDS.919) and (kb|g.215753.CDS.4386) and (kb|g.215753.CDS.2975) and (kb|g.215753.CDS.1909).
- H+ + L-Valine <=> CO2 + Isobutylamine in the cytosol_0. L valine carboxy lyase 2 methylpropanamine forming (EC 4.1.1.14), encoded by kb|g.215753.CDS.4262.
- H2O + FAD + H+ + D-Alanine <=> NH3 + Pyruvate + FADH2 in the cytosol_0. D-Amino acid dehydrogenase (EC 1.4.99.1), encoded by kb|g.215753.CDS.4089.
- CO2 + Acetyl-CoA + H+ + Reducedferredoxin <=> CoA + Pyruvate + Oxidizedferredoxin in the cytosol_0. pyruvate ferredoxin oxidoreductase (EC 1.2.7.1), encoded by kb|g.215753.CDS.334 or kb|g.215753.CDS.953.
- TPP + ALCTT <=> Pyruvate + 2-Hydroxyethyl-ThPP in the cytosol_0. 2-Acetolactate pyruvate-lyase (carboxylating) (EC 2.2.1.6), encoded by (kb|g.215753.CDS.1773 or kb|g.215753.CDS.1886) and (kb|g.215753.CDS.4674).
- D-Arabinose + Pyruvate => KDO in the cytosol_0. 3 deoxy D manno octulosonate D arabinose lyase pyruvate forming (EC 4.1.2.23), encoded by unknown gene.
- 2-Oxobutyrate + 2-Hydroxyethyl-ThPP <=> TPP + 2-Aceto-2-hydroxybutanoate in the cytosol_0. (S)-2-Aceto-2-hydroxybutanoate pyruvate-lyase (carboxylating) (EC 2.2.1.6), encoded by (kb|g.215753.CDS.4674) and (kb|g.215753.CDS.1886 or kb|g.215753.CDS.1773).
- 3 H2O + H2S + 3 Oxidizedferredoxin <=> 6 H+ + Sulfite + 3 Reducedferredoxin in the cytosol_0. sulphite reductase (EC 1.8.7.1), encoded by kb|g.215753.CDS.2148.
- H2O + Adenosine 3-5-bisphosphate => Phosphate + AMP in the cytosol_0. Adenosine 3 5 bisphosphate 3 phosphohydrolase (EC 3.1.3.7), encoded by kb|g.215753.CDS.3164.
- ATP + CoA + hexadecenoate => PPi + AMP + Hexadecenoyl-CoA in the cytosol_0. fatty-acid--CoA ligase (hexadecenoate), peroxisomal, encoded by kb|g.215753.CDS.3061 or kb|g.215753.CDS.4959 or kb|g.215753.CDS.3971 or kb|g.215753.CDS.420 or kb|g.215753.CDS.3450 or kb|g.215753.CDS.3794 or kb|g.215753.CDS.4519 or kb|g.215753.CDS.3593 or kb|g.215753.CDS.4341 or kb|g.215753.CDS.4270 or kb|g.215753.CDS.4491 or kb|g.215753.CDS.4188 or kb|g.215753.CDS.3183 or kb|g.215753.CDS.4591 or kb|g.215753.CDS.4953 or kb|g.215753.CDS.4599 or kb|g.215753.CDS.4794 or kb|g.215753.CDS.3343.
- UDP-glucosamine <=> UDP-galactosamine in the cytosol_0. UDPglucosamine 4-epimerase (EC 5.1.3.16), encoded by kb|g.215753.CDS.4933 or kb|g.215753.CDS.581 or kb|g.215753.CDS.1982 or kb|g.215753.CDS.507 or kb|g.215753.CDS.4021 or kb|g.215753.CDS.730.
- Putrescine + Carbamoylphosphate <=> Phosphate + H+ + N-Carbamoylputrescine in the cytosol_0. Carbamoyl-phosphate:putrescine carbamoyltransferase (EC 2.1.3.6), encoded by kb|g.215753.CDS.3564.
- 45 UDPglucuronate + 45 UDP-N-acetyl-D-galactosamine <=> 45 UDP + 45 UMP + teichuronic acid (GlcA + GalNac, 45 repeating unit) in the cytosol_0. teichuronic acid (n=45), unlinked, GalNAc-GlcA repeated, encoded by kb|g.215753.CDS.4962.
- ALCTT <=> 2-Oxo-3-hydroxyisovalerate in the cytosol_0. 2-Acetolactate methylmutase (EC 5.4.99.3), encoded by kb|g.215753.CDS.3940.
- hexadecanoyl-acp + Malonyl-acyl-carrierprotein- => CO2 + ACP + 3-Oxooctodecanoyl-ACP in the cytosol_0. 3-Oxooctodecanoyl-ACP:malonyl-[acyl-carrier-protein] C-acyltransferase (decarboxylating) (EC 2.3.1.0), encoded by (kb|g.215753.CDS.3569 or kb|g.215753.CDS.1622) and (kb|g.215753.CDS.2693).
- NADPH + H+ + 3-Oxooctodecanoyl-ACP <=> NADP + 3-Hydroxyoctodecanoyl-ACP in the cytosol_0. 3-Hydroxyoctodecanoyl-ACP:NADP+ oxidoreductase (EC 1.1.1.0), encoded by kb|g.215753.CDS.1273 or kb|g.215753.CDS.760 or kb|g.215753.CDS.4107 or kb|g.215753.CDS.4254.
- 3-Hydroxyoctodecanoyl-ACP <=> H2O + trans-Octodec-2-enoyl-ACP in the cytosol_0. trans-Octodec-2-enoyl-ACP hydro-lyase (EC 4.2.1.0), encoded by kb|g.215753.CDS.2259.
- NADH + H+ + trans-Octodec-2-enoyl-ACP => NAD + Octodecanoyl-ACP in the cytosol_0. trans-Octodec-2-enoyl-ACP:NAD+ oxidoreductase (A-specific) (EC 1.3.1.0), encoded by kb|g.215753.CDS.3386.
- UDP-glucose + Gibberellin <=> UDP + Gibberellin 2-O-beta-D-glucoside in the cytosol_0. UDPglucose:gibberellin 2-O-beta-D-glucosyltransferase (EC 2.4.1.176), encoded by kb|g.215753.CDS.3481.
- 24 UDP-N-acetylglucosamine + Isopentadecanoyllipoteichoic acid (n=24), linked, unsubstituted <=> 24 UDP + Isopentadecanoyllipoteichoic acid (n=24), linked, N-acetyl-D-glucosamine in the cytosol_0. isopentadecanoyl-lipoteichoic acid synthesis (n=24), linked, N-acetylglucosamine substituted (EC 2.7.8.-), encoded by kb|g.215753.CDS.2622.
- H2O + 5-Hydroxyisourate => CO2 + H+ + (R)-Allantoin in the cytosol_0. rxn04132, encoded by unknown gene.
- ATP + Viomycin <=> ADP + H+ + O-Phosphoviomycin in the cytosol_0. ATP:viomycin O-phosphotransferase (EC 2.7.1.103), encoded by kb|g.215753.CDS.2948.
- ATP + Protein histidine <=> ADP + H+ + Protein N-pros-phosphohistidine in the cytosol_0. ATP:protein-L-histidine N(pi)-phosphotransferase (EC 2.7.13.1), encoded by kb|g.215753.CDS.3179.
- 24 UDP-N-acetylglucosamine + Isoheptadecanoyllipoteichoic acid (n=24), linked, unsubstituted <=> 24 UDP + Isoheptadecanoyllipoteichoic acid (n=24), linked, N-acetyl-D-glucosamine in the cytosol_0. isoheptadecanoyl-lipoteichoic acid synthesis (n=24), linked, N-acetylglucosamine substituted (EC 2.7.8.-), encoded by kb|g.215753.CDS.2622.
- ATP + CoA + fa1 => PPi + AMP + fa1coa in the cytosol_0. FACOAL140(ISO) (EC 6.2.1.3), encoded by kb|g.215753.CDS.3061 or kb|g.215753.CDS.4959 or kb|g.215753.CDS.3971 or kb|g.215753.CDS.3450 or kb|g.215753.CDS.420 or kb|g.215753.CDS.3794 or kb|g.215753.CDS.4519 or kb|g.215753.CDS.3593 or kb|g.215753.CDS.4341 or kb|g.215753.CDS.4270 or kb|g.215753.CDS.4491 or kb|g.215753.CDS.4188 or kb|g.215753.CDS.3183 or kb|g.215753.CDS.4591 or kb|g.215753.CDS.4953 or kb|g.215753.CDS.4599 or kb|g.215753.CDS.4794 or kb|g.215753.CDS.3343.
- 2 DMAPP + Aspulvinone E <=> 2 PPi + 2 H+ + Aspulvinone H in the cytosol_0. Dimethylallyl-diphosphate:aspulvinone-E dimethylallyltransferase (EC 2.5.1.35), encoded by kb|g.215753.CDS.4635.
- H+ + Benzylpenicilloic acid <=> H2O + Penicillin G in the cytosol_0. rxn11599 (EC 3.5.2.6), encoded by kb|g.215753.CDS.1754.
- Glycolate + Ubiquinone-8 <=> Glyoxalate + Ubiquinol-8 in the cytosol_0. Glycolate oxidase, encoded by (kb|g.215753.CDS.4829) and (kb|g.215753.CDS.2176) and (kb|g.215753.CDS.2021).
- H2O + NAD + Glyoxalate <=> NADH + 2 H+ + Oxalate in the cytosol_0. aldehyde dehydrogenase (glyoxylate, NAD), encoded by kb|g.215753.CDS.406.
- Isopentenyldiphosphate + pendp => PPi + H+ + all-trans-Hexaprenyl diphosphate in the cytosol_0. PPTT (EC 2.5.1.-, 2.5.1.33), encoded by kb|g.215753.CDS.18.
- Isopentenyldiphosphate + all-trans-Hexaprenyl diphosphate => PPi + H+ + all-trans-Heptaprenyl diphosphate in the cytosol_0. trans-hexaprenyltranstransferase (EC 2.5.1.-, 2.5.1.30), encoded by kb|g.215753.CDS.18.
- Isopentenyldiphosphate + all-trans-Heptaprenyl diphosphate => PPi + H+ + Farnesylfarnesylgeraniol in the cytosol_0. rxn12008 (EC 2.5.1.-), encoded by kb|g.215753.CDS.18.
- Isopentenyldiphosphate + Farnesylfarnesylgeraniol => PPi + H+ + Solanesyl diphosphate in the cytosol_0. E octaprenyl diphosphate isopentenyl diphosphate octaprenyltranstransferase (EC 2.5.1.-, 2.5.1.84, 2.5.1.85), encoded by kb|g.215753.CDS.18.
- Protein serine <=> [Protein]-D-serine in the cytosol_0. [Protein]-L-serine epimerase (EC 5.1.1.16), encoded by kb|g.215753.CDS.350.
- H2O + Glycerone-phosphate => Phosphate + Glycerone in the cytosol_0. Glycerone phosphate phosphohydrolase (alkaline optimum) (EC 3.1.3.1, 3.1.3.2), encoded by kb|g.215753.CDS.1310 or kb|g.215753.CDS.4851 or kb|g.215753.CDS.2784 or kb|g.215753.CDS.1133 or kb|g.215753.CDS.393 or kb|g.215753.CDS.2672 or kb|g.215753.CDS.1566 or kb|g.215753.CDS.431 or kb|g.215753.CDS.2658 or kb|g.215753.CDS.2189 or kb|g.215753.CDS.1477 or kb|g.215753.CDS.4980 or kb|g.215753.CDS.2676 or kb|g.215753.CDS.3462.
- 4a-Hydroxytetrahydrobiopterin <=> H2O + Dihydrobiopterin in the cytosol_0. 4a-hydroxytetrahydrobiopterin hydro-lyase (EC 4.2.1.96), encoded by kb|g.215753.CDS.3895.
- ATP + CoA + fa11 => PPi + AMP + fa11coa in the cytosol_0. FACOAL170(ISO) (EC 6.2.1.3), encoded by kb|g.215753.CDS.4491 or kb|g.215753.CDS.4341 or kb|g.215753.CDS.4270 or kb|g.215753.CDS.3593 or kb|g.215753.CDS.3794 or kb|g.215753.CDS.4519 or kb|g.215753.CDS.3450 or kb|g.215753.CDS.420 or kb|g.215753.CDS.3971 or kb|g.215753.CDS.4959 or kb|g.215753.CDS.3061 or kb|g.215753.CDS.3343 or kb|g.215753.CDS.4794 or kb|g.215753.CDS.4599 or kb|g.215753.CDS.4953 or kb|g.215753.CDS.3183 or kb|g.215753.CDS.4591 or kb|g.215753.CDS.4188.
- ATP + DPG <=> ADP + Phosphate + H+ + cDPG in the cytosol_0. cyclic 2,3-diphosphoglycerate synthase (EC 4.6.1.-), encoded by kb|g.215753.CDS.3557.
- O2 + 2-Oxoglutarate + Peptide L-aspartate <=> CO2 + Succinate + Peptide 3-hydroxy-L-aspartate in the cytosol_0. Peptide L aspartate 2 oxoglutarate oxygen oxidoreductase 3 hydroxylating (EC 1.14.11.16), encoded by kb|g.215753.CDS.5065.
- Fumarate + Menaquinol 8 <=> Succinate + Menaquinone 8 in the cytosol_0. fumarate reductase (EC 1.3.99.1), encoded by ((kb|g.215753.CDS.4849)) or ((kb|g.215753.CDS.4849) and (kb|g.215753.CDS.1191)).
- Fumarate + 2-Demethylmenaquinol 8 <=> Succinate + 2-Demethylmenaquinone 8 in the cytosol_0. fumarate reductase (EC 1.3.99.1), encoded by ((kb|g.215753.CDS.4849)) or ((kb|g.215753.CDS.1191) and (kb|g.215753.CDS.4849)).
- NADH + H+ + 2-Demethylmenaquinone 8 => NAD + 2-Demethylmenaquinol 8 in the cytosol_0. quinone reductase (EC 1.6.5.2, 1.6.5.3), encoded by kb|g.215753.CDS.1892.
- NADPH + H+ + 2-Demethylmenaquinone 8 => NADP + 2-Demethylmenaquinol 8 in the cytosol_0. quinone reductase (EC 1.6.5.2, 1.6.99.6), encoded by (kb|g.215753.CDS.3071) and (kb|g.215753.CDS.3625) and (kb|g.215753.CDS.3124) and (kb|g.215753.CDS.4384) and (kb|g.215753.CDS.1480) and (kb|g.215753.CDS.3906 or kb|g.215753.CDS.3461).
- Glycolate + 2-Demethylmenaquinone 8 => Glyoxalate + 2-Demethylmenaquinol 8 in the cytosol_0. Glycolate oxidase, encoded by (kb|g.215753.CDS.2176) and (kb|g.215753.CDS.4829) and (kb|g.215753.CDS.2021).
- 2-Demethylmenaquinone 8 + S-Adenosyl-L-methionine => Menaquinone 8 + H+ + S-Adenosyl-homocysteine in the cytosol_0. S-adenosylmethione:2-demethylmenaquinone methyltransferase, encoded by unknown gene.
- S-Adenosyl-L-methionine + 2 H+ + Cobalt-precorrin 2 <=> S-Adenosyl-homocysteine + Cobalt-precorrin 3 in the cytosol_0. Cobalt precorrin 2 C20 methyltransferase (EC 2.1.1.151), encoded by kb|g.215753.CDS.3015.
- NADH + H+ + Menaquinone 8 => NAD + Menaquinol 8 in the cytosol_0. NADH dehydrogenase (menaquinone-8 & 0 protons) (EC 1.6.5.3), encoded by kb|g.215753.CDS.1892.
- S-Dihydroorotate + Menaquinone 8 => Orotate + Menaquinol 8 in the cytosol_0. dihydroorotic acid (menaquinone-8) (EC 1.3.3.1), encoded by kb|g.215753.CDS.1907.
- NADPH + H+ + Menaquinone 8 => NADP + Menaquinol 8 in the cytosol_0. NADPH Quinone Reductase (Menaquinone-8) (EC 1.6.99.6), encoded by (kb|g.215753.CDS.3071) and (kb|g.215753.CDS.3625) and (kb|g.215753.CDS.4384) and (kb|g.215753.CDS.3124) and (kb|g.215753.CDS.1480) and (kb|g.215753.CDS.3906 or kb|g.215753.CDS.3461).
- Glycolate + Menaquinone 8 => Glyoxalate + Menaquinol 8 in the cytosol_0. Glycolate oxidase, encoded by (kb|g.215753.CDS.2021) and (kb|g.215753.CDS.2176) and (kb|g.215753.CDS.4829).
- 3-Lysolecithin <=> 2-Lysolecithin in the cytosol_0. Lysolecithin 2,3-acylmutase (EC 5.4.1.1), encoded by kb|g.215753.CDS.1074 or kb|g.215753.CDS.2279 or kb|g.215753.CDS.353.
- 24 UDP-N-acetylglucosamine + Stearoyllipoteichoic acid (n=24), linked, unsubstituted <=> 24 UDP + Stearoyllipoteichoic acid (n=24), linked, N-acetyl-D-glucosamine in the cytosol_0. stearoyl-lipoteichoic acid synthesis (n=24), linked, N-acetylglucosamine substituted (EC 2.7.8.-), encoded by kb|g.215753.CDS.2622.
- ATP + CoA + fa3 => PPi + AMP + fa3coa in the cytosol_0. FACOAL150(ISO) (EC 6.2.1.3), encoded by kb|g.215753.CDS.4188 or kb|g.215753.CDS.3183 or kb|g.215753.CDS.4591 or kb|g.215753.CDS.4953 or kb|g.215753.CDS.4599 or kb|g.215753.CDS.4794 or kb|g.215753.CDS.3343 or kb|g.215753.CDS.3061 or kb|g.215753.CDS.4959 or kb|g.215753.CDS.3971 or kb|g.215753.CDS.420 or kb|g.215753.CDS.3450 or kb|g.215753.CDS.3794 or kb|g.215753.CDS.3593 or kb|g.215753.CDS.4519 or kb|g.215753.CDS.4341 or kb|g.215753.CDS.4270 or kb|g.215753.CDS.4491.
- NAD + Dihydrolipoamide <=> NADH + H+ + Lipoamide in the cytosol_0. Dihydrolipoamide:NAD+ oxidoreductase (EC 1.8.1.4), encoded by ((kb|g.215753.CDS.3673)) or ((kb|g.215753.CDS.3673)).
- UDP-galactose + D-Galactosyl-1,4-beta-D-glucosyl-R <=> UDP + D-Galactosyl-1,3-beta-D-galactosyl-1,4-beta-D-glucosyl-R in the cytosol_0. UDPgalactose D galactosyl 1 4 beta D glucosyl R beta 1 3 galactosyltransferase (EC 2.4.1.179), encoded by kb|g.215753.CDS.882 or kb|g.215753.CDS.2938.
- 24 UDP-N-acetylglucosamine + Isohexadecanoyllipoteichoic acid (n=24), linked, unsubstituted <=> 24 UDP + Isohexadecanoyllipoteichoic acid (n=24), linked, N-acetyl-D-glucosamine in the cytosol_0. isohexadecanoyl-lipoteichoic acid synthesis (n=24), linked, N-acetylglucosamine substituted (EC 2.7.8.-), encoded by kb|g.215753.CDS.2622.
- ATP + NH3 + Undecaprenyl-diphospho-N-acetylmuramoyl--N-acetylglucosamine-L-ala-D-glu-meso-2-6-diaminopimeloyl-D-ala-D-ala => ADP + Phosphate + H+ + Undecaprenyl-diphospho-N-acetylmuramoyl-(N-acetylglucosamine)-L-alanyl-D-glutaminyl-meso-2,6-diaminopimeloyl-D-alanyl-D-alanine in the cytosol_0. Undecaprenyl-diphospho-N-acetylmuramoyl-(N-acetylglucosamine)- (EC 6.3.1.2), encoded by kb|g.215753.CDS.3532.
- AMP + Triphosphate <=> ADP + PPi in the cytosol_0. adenylate kinase (Inorganic triphosphate), encoded by kb|g.215753.CDS.1486 or kb|g.215753.CDS.744 or kb|g.215753.CDS.1717.
- H2O + 5-Hydroxyisourate => CO2 + H+ + Allantoin in the cytosol_0. rxn04133, encoded by unknown gene.
- 24 UDP-N-acetylglucosamine + Myristoyllipoteichoic acid (n=24), linked, unsubstituted <=> 24 UDP + Myristoyllipoteichoic acid (n=24), linked, N-acetyl-D-glucosamine in the cytosol_0. myristoyl-lipoteichoic acid synthesis (n=24), linked, N-acetylglucosamine substituted (EC 2.7.8.-), encoded by kb|g.215753.CDS.2622.
- O-Acetyl-L-serine + 3,4-Dihydroxypyridine <=> Acetate + 2 H+ + 3-(3,4-Dihydroxypyridin-1-yl)-L-alanine in the cytosol_0. O3-Acetyl-L-serine acetate-lyase (adding 3,4-dihydroxypyridin-1-yl) (EC 2.5.1.52), encoded by kb|g.215753.CDS.4207 or kb|g.215753.CDS.4564.
- O2 + 2 Isobutyryl-CoA => 2 H2O + 2 Methacrylyl-CoA in the cytosol_0. 2-Methylpropanoyl-CoA:oxygen 2,3-oxidoreductase (EC 1.3.99.2), encoded by kb|g.215753.CDS.5040.
- 24 UDP-N-acetylglucosamine + Isotetradecanoyllipoteichoic acid (n=24), linked, unsubstituted <=> 24 UDP + Isotetradecanoyllipoteichoic acid (n=24), linked, N-acetyl-D-glucosamine in the cytosol_0. isotetradecanoyl-lipoteichoic acid synthesis (n=24), linked, N-acetylglucosamine substituted (EC 2.7.8.-), encoded by kb|g.215753.CDS.2622.
- ATP + CoA + octadecenoate => PPi + AMP + Octadecenoyl-CoA in the cytosol_0. fatty-acid--CoA ligase (octadecenoate), encoded by kb|g.215753.CDS.4794 or kb|g.215753.CDS.3343 or kb|g.215753.CDS.4953 or kb|g.215753.CDS.4599 or kb|g.215753.CDS.3183 or kb|g.215753.CDS.4591 or kb|g.215753.CDS.4188 or kb|g.215753.CDS.4341 or kb|g.215753.CDS.4270 or kb|g.215753.CDS.4491 or kb|g.215753.CDS.3794 or kb|g.215753.CDS.3593 or kb|g.215753.CDS.4519 or kb|g.215753.CDS.3450 or kb|g.215753.CDS.420 or kb|g.215753.CDS.3061 or kb|g.215753.CDS.4959 or kb|g.215753.CDS.3971.
- 2-Dehydropantoate <=> Formaldehyde + 3-Methyl-2-oxobutanoate in the cytosol_0. 2 dehydropantoate formaldehyde lyase 3 methyl 2 oxobutanoate forming (EC 2.1.2.11, 4.1.2.12), encoded by kb|g.215753.CDS.3581.
- NAD + Formaldehyde + Mycothiol <=> NADH + H+ + S-Formylmycothiol in the cytosol_0. formaldehyde:NAD+ oxidoreductase (mycothiol-formylating) (EC 1.2.1.-, 1.2.1.66), encoded by kb|g.215753.CDS.3320.
- NAD + 4-(Phosphonooxy)-threonine <=> NADH + CO2 + 3-Amino-2-oxopropyl phosphate in the cytosol_0. 4-(phosphonooxy)threonine:NAD oxidoreductase (EC 1.1.1.262), encoded by kb|g.215753.CDS.2006.
- ATP + heptosyl-heptosyl-kdo2-lipidA => phospho-heptosyl-heptosyl-kdo2-lipidA + ADP + 4 H+ in the cytosol_0. LPS heptose kinase I (LPS core synthesis), encoded by unknown gene.
- phospho-heptosyl-heptosyl-kdo2-lipidA + ADP-L-glycero-D-manno-heptose => heptosyl-phospho-heptosyl-heptosyl-kdo2-lipidA + ADP in the cytosol_0. heptosyltransferase III (LPS core synthesis), encoded by unknown gene.
- ATP + heptosyl-phospho-heptosyl-heptosyl-kdo2-lipidA => H+ + ADP + phospho-heptosyl-phospho-heptosyl-heptosyl-kdo2-lipidA in the cytosol_0. LPS heptose kinase II (LPS core synthesis), encoded by unknown gene.
- phospho-heptosyl-phospho-heptosyl-heptosyl-kdo2-lipidA + CMP-KDO => H+ + kdo-phospho-heptosyl-phospho-heptosyl-heptosyl-kdo2-lipidA + CMP in the cytosol_0. 3-deoxy-D-manno-octulosonic acid transferase III (LPS core biosynthesis), encoded by unknown gene.
- dTDP-rhamnose + 4 H+ + kdo-phospho-heptosyl-phospho-heptosyl-heptosyl-kdo2-lipidA => dTDP + inner core oligosaccharide lipid A in the cytosol_0. rhamnosyltransferase I (LPS core biosynthesis), encoded by unknown gene.
- inner core oligosaccharide lipid A + UDP-glucose => glucosyl-inner core oligosaccharide lipid A + UDP + 4 H+ in the cytosol_0. glucosyltransferase I (LPS core synthesis), encoded by unknown gene.
- UDP-glucose + glucosyl-inner core oligosaccharide lipid A => UDP + galactosyl-glucosyl-inner core oligosaccharide lipid A in the cytosol_0. galactosyltransferase I (LPS core synthesis), encoded by unknown gene.
- galactosyl-glucosyl-inner core oligosaccharide lipid A + UDP-glucose => glucosyl-galactosyl-glucosyl-inner core oligosaccharide lipid A + UDP in the cytosol_0. glucosyltransferase II (LPS core synthesis), encoded by unknown gene.
- glucosyl-galactosyl-glucosyl-inner core oligosaccharide lipid A + UDP-glucose => glucosyl-glucosyl-galactosyl-glucosyl-inner core oligosaccharide lipid A + UDP in the cytosol_0. glucosyltransferase III (LPS core synthesis), encoded by unknown gene.
- ADP-L-glycero-D-manno-heptose + glucosyl-glucosyl-galactosyl-glucosyl-inner core oligosaccharide lipid A => core oligosaccharide lipid A + ADP in the cytosol_0. heptosyltransferase IV (LPS core synthesis), encoded by unknown gene.
- H2S2O3 + O-Acetyl-L-serine + trdrd => Acetate + H+ + Sulfite + L-Cysteine + trdox in the cytosol_0. O3 acetyl L serine thiosulfate 2 amino 2 carboxyethyltransferase reducing L cysteine forming (EC 2.5.1.47, 2.5.1.49), encoded by kb|g.215753.CDS.3131.
- H2O + trdox + Peptide-L-methionine <=> trdrd + Peptide-L-methionine (R)-S-oxide in the cytosol_0. peptide-methionine:thioredoxin-disulfide S-oxidoreductase (EC 1.8.4.12), encoded by kb|g.215753.CDS.479.
- APS + trdrd => AMP + H+ + Sulfite + trdox in the cytosol_0. AMP sulfite thioredoxin disulfide oxidoreductaseadenosine 5 phosphosulfate forming (EC 1.8.4.10), encoded by kb|g.215753.CDS.4338.
- H2O2 + trdrd => 2 H2O + trdox in the cytosol_0. hydrogen peroxide reductase (thioredoxin) (EC 1.11.1.-), encoded by kb|g.215753.CDS.4895 or kb|g.215753.CDS.237 or kb|g.215753.CDS.4693.
- ATP + H2CO3 + Holo-[carboxylase] <=> ADP + Phosphate + H+ + Carboxybiotin-carboxyl-carrier protein in the cytosol_0. biotin-carboxyl-carrier-protein:carbon-dioxide ligase (ADP-forming) (EC 6.3.4.14), encoded by (kb|g.215753.CDS.1991 or kb|g.215753.CDS.2631) and (kb|g.215753.CDS.3882) and (kb|g.215753.CDS.4145).
- Acetyl-CoA + Carboxybiotin-carboxyl-carrier protein => Malonyl-CoA + Holo-[carboxylase] in the cytosol_0. Acetyl-CoA:carbon-dioxide ligase (ADP-forming) (EC 6.4.1.2), encoded by (kb|g.215753.CDS.2862) and (kb|g.215753.CDS.3998).
- ADPglucose + glycogen(n-1) <=> ADP + Glycogen in the cytosol_0. glycogen synthase (ADPGlc) (EC 2.4.1.21), encoded by kb|g.215753.CDS.201 or kb|g.215753.CDS.1024.
- Phosphate + Glycogen <=> Glucose-1-phosphate + glycogen(n-1) in the cytosol_0. 1 4 alpha glucan branching enzyme, encoded by kb|g.215753.CDS.3471 or kb|g.215753.CDS.3228.